One subsystem of MJR8396C (wtscott31/megasphaera-mjr8396c-gem), a genome-scale metabolic model of an organism or community that the file does not name: 14 reactions and 11 genes.

1. 2-Methyl-3-oxopropanoate:NAD+ oxidoreductase (CoA-propanoylating), EC 1.2.1.27
   NAD + CoA + 3-Oxo-2-methylpropanoate -> CO2 + NADH + Propionyl-CoA  (cytosol)
   Genes: KQ958206_1_13 or KQ958207_1_45
   KEGG R00922; MetaNetX MNXR101662

2. L-Leucine:2-oxoglutarate aminotransferase, EC 2.6.1.6, 2.6.1.42
   2-Oxoglutarate + L-Leucine <-> L-Glutamate + 4MOP  (cytosol)
   KEGG R01090; MetaNetX MNXR96229

3. L-Valine:2-oxoglutarate aminotransferase, EC 2.6.1.6, 2.6.1.42
   2-Oxoglutarate + L-Valine <-> L-Glutamate + 3-Methyl-2-oxobutanoate  (cytosol)
   KEGG R01214; MetaNetX MNXR96230

4. L-Isoleucine:2-oxoglutarate aminotransferase, EC 2.6.1.6, 2.6.1.42
   2-Oxoglutarate + L-Isoleucine <-> L-Glutamate + 3MOP  (cytosol)
   KEGG R02199; MetaNetX MNXR96228

5. isobutyryl-CoA dehydrogenase, EC 1.3.8.5
   H+ + FAD + Isobutyryl-CoA <-> FADH2 + Methacrylyl-CoA  (cytosol)
   Genes: KQ958147_1_32 or KQ958153_1_54 or KQ958179_1_44 or KQ958192_1_5 or KQ958207_1_70 or KQ958209_1_24 or KQ958210_1_46
   MetaNetX MNXR95319

6. (S)-3-Hydroxyisobutyryl-CoA hydro-lyase, EC 4.2.1.150
   H2O + Methacrylyl-CoA <-> (S)-3-Hydroxyisobutyryl-CoA  (cytosol)
   Genes: KQ958153_1_23
   MetaNetX MNXR97885

7. (S)-3-Hydroxybutanoyl-CoA hydro-lyase, EC 4.2.1.55
   (S)-3-Hydroxybutyryl-CoA <-> H2O + Crotonyl-CoA  (cytosol)
   Genes: KQ958153_1_23
   KEGG R03026; MetaNetX MNXR97883

8. (3R)-3-Hydroxybutanoyl-CoA hydro-lyase, EC 4.2.1.55
   (R)-3-Hydroxybutanoyl-CoA <-> H2O + Crotonyl-CoA  (cytosol)
   Genes: KQ958153_1_23
   KEGG R03027; MetaNetX MNXR107898

9. rxn03874, EC 4.2.1.55
   H2O + H+ + Crotonyl-CoA <-> 3-Hydroxybutanoyl-CoA  (cytosol)
   Genes: KQ958153_1_23
   KEGG R05595; MetaNetX MNXR109706

10. 3-Oxopropanoate:NAD+ oxidoreductase (decarboxylating, CoA-acetylating), EC 1.2.1.27
   H2O + NAD + CoA + 3-Oxo-2-methylpropanoate -> H+ + NADH + H2CO3 + Propionyl-CoA  (cytosol)
   Genes: KQ958206_1_13 or KQ958207_1_45

11. 3-Hydroxy-2-methylpropanoate:NAD+ oxidoreductase, EC 1.1.1.35
   NAD + (2R)-3-hydroxy-2-methylpropanoate <-> H+ + NADH + (2S)-2-methyl-3-oxopropanoate  (cytosol)
   Genes: KQ958153_1_22

12. (S)-Methylmalonate semialdehyde:NAD+ oxidoreductase (CoA-propanoylating), EC 1.2.1.27
   NAD + CoA + (2S)-2-methyl-3-oxopropanoate -> CO2 + NADH + Propionyl-CoA  (cytosol)
   Genes: KQ958206_1_13 or KQ958207_1_45

13. 2-methyl-branched-chain-acyl-CoA:NAD+ 2-oxidoreductase, EC 1.3.8.5
   H+ + NADH + Tiglyl-CoA -> NAD + 2-Methylbutyryl-CoA  (cytosol)
   Genes: KQ958147_1_32 or KQ958153_1_54 or KQ958179_1_44 or KQ958192_1_5 or KQ958207_1_70 or KQ958209_1_24 or KQ958210_1_46

14. Branched-chain acyl-CoA dehydrogenase, EC 1.3.8.5
   H+ + FAD + 2-Methylbutyryl-CoA <-> FADH2 + Tiglyl-CoA  (cytosol)
   Genes: KQ958147_1_32 or KQ958153_1_54 or KQ958179_1_44 or KQ958192_1_5 or KQ958207_1_70 or KQ958209_1_24 or KQ958210_1_46

Subsystem: L-valine degradation I